Carbon fixation in photosynthetic organisms in Streptococcus suis S735
Subsystem of Path2Models BMID000000142805, a genome-scale metabolic model of Streptococcus suis S735. It holds 15 reactions and 12 genes.
The model assigns no subsystems; reactions are grouped by the KEGG pathway of their KEGG reaction, so a group may be only a fragment of its pathway. Arrows are two-way because the pipeline did not curate directions.

1. D-fructose-1,6-bisphosphate D-glyceraldehyde-3-phosphate-lyase (glycerone-phosphate-forming), EC 4.1.2.13
   D-fructofuranose 1,6-bisphosphate(4-) ⇌ D-glyceraldehyde 3-phosphate + glycerone phosphate  (intracellular)
   Genes: YYK_01470
   KEGG R01068, R01070

2. D-glyceraldehyde-3-phosphate:NAD+ oxidoreductase (phosphorylating), EC 1.2.1.12, 1.2.1.13, 1.2.1.59
   H(+) + NADH(2-) + 3-phosphonato-D-glyceroyl phosphate(4-) ⇌ D-glyceraldehyde 3-phosphate + NAD(+) + phosphate  (intracellular)
   Genes: YYK_00680
   KEGG R01061

3. D-glyceraldehyde-3-phosphate aldose-ketose-isomerase, EC 5.3.1.1
   glycerone phosphate ⇌ D-glyceraldehyde 3-phosphate  (intracellular)
   Genes: YYK_02300
   KEGG R01015

4. Sedoheptulose-7-phosphate:D-glyceraldehyde-3-phosphate glycolaldehyde transferase, EC 2.2.1.1
   sedoheptulose 7-phosphate(2-) + D-glyceraldehyde 3-phosphate ⇌ D-xylulose 5-phosphate(2-) + D-ribose 5-phosphate  (intracellular)
   Genes: YYK_00820 or YYK_00825 or YYK_08870
   KEGG R01641

5. D-ribose-5-phosphate aldose-ketose-isomerase, EC 5.3.1.20, 5.3.1.6
   D-ribulose 5-phosphate(2-) ⇌ D-ribose 5-phosphate  (intracellular)
   Genes: YYK_06095
   KEGG R01056

6. D-Ribulose-5-phosphate 3-epimerase, EC 5.1.3.1
   D-xylulose 5-phosphate(2-) ⇌ D-ribulose 5-phosphate(2-)  (intracellular)
   Genes: YYK_08600
   KEGG R01529

7. D-Fructose 6-phosphate:D-glyceraldehyde-3-phosphate glycolaldehyde transferase, EC 2.2.1.1
   D-xylulose 5-phosphate(2-) + D-erythrose 4-phosphate(2-) ⇌ D-glyceraldehyde 3-phosphate + beta-D-fructofuranose 6-phosphate(2-)  (intracellular)
   Genes: YYK_00820 or YYK_00825 or YYK_08870
   KEGG R01067, R01830

8. D-glyceraldehyde-3-phosphate:NADP+ oxidoreductase (phosphorylating), EC 1.2.1.13, 1.2.1.59
   H(+) + 3-phosphonato-D-glyceroyl phosphate(4-) + NADPH ⇌ NADP(+) + D-glyceraldehyde 3-phosphate + phosphate  (intracellular)
   Genes: YYK_00680
   KEGG R01063

9. D-Fructose-1,6-bisphosphate 1-phosphohydrolase, EC 3.1.3.11
   H2O + D-fructofuranose 1,6-bisphosphate(4-) ⇌ beta-D-fructofuranose 6-phosphate(2-) + phosphate  (intracellular)
   Genes: YYK_02355
   KEGG R00762, R04780

10. Sedoheptulose 1,7-bisphosphate D-glyceraldehyde-3-phosphate-lyase, EC 4.1.2.-, 4.1.2.13
   D-erythrose 4-phosphate(2-) + glycerone phosphate ⇌ sedoheptulose 1,7-bisphosphate(4-)  (intracellular)
   Genes: YYK_01470
   KEGG R01829

11. ATP:3-phospho-D-glycerate 1-phosphotransferase, EC 2.7.2.3
   3-phosphonato-D-glyceroyl phosphate(4-) + ADP ⇌ 3-phospho-D-glycerate + ATP  (intracellular)
   Genes: YYK_00685
   KEGG R01512

12. L-Alanine:2-oxoglutarate aminotransferase, EC 2.6.1.2
   pyruvate + L-glutamate ⇌ 2-oxoglutarate + L-alanine zwitterion  (intracellular)
   Genes: YYK_01505
   KEGG R00258

13. L-Aspartate:2-oxoglutarate aminotransferase, EC 2.6.1.1
   oxaloacetate + L-glutamate ⇌ 2-oxoglutarate + L-aspartate(1-)  (intracellular)
   Genes: YYK_01505
   KEGG R00355

14. phosphate:oxaloacetate carboxy-lyase (adding phosphate;phosphoenolpyruvate-forming), EC 4.1.1.31
   H(+) + oxaloacetate + phosphate ⇌ CO(2) + H2O + phosphoenolpyruvate  (intracellular)
   Genes: YYK_02280
   KEGG R00345

15. ATP:oxaloacetate carboxy-lyase (transphosphorylating;phosphoenolpyruvate-forming), EC 4.1.1.49
   CO(2) + ADP + phosphoenolpyruvate ⇌ ATP + oxaloacetate  (intracellular)
   Genes: YYK_02280
   KEGG R00341